Cardiolipin Biosynthesis CL(10:0/12:0/12:0/a-13:0) (SMP0176446, PW178138)

Organism: Homo sapiens
Category: Metabolic

Description
Cardiolipin (CL) is an important component of the inner mitochondrial membrane where it constitutes about 20% of the total lipid composition. It is essential for the optimal function of numerous enzymes that are involved in mitochondrial energy metabolism (Wikipedia). Cardiolipin biosynthesis occurs mainly in the mitochondria, but there also exists an alternative synthesis route for CDP-diacylglycerol that takes place in the endoplasmic reticulum. This second route may supplement this pathway. All membrane-localized enzymes are coloured dark green in the image. First, dihydroxyacetone phosphate (or glycerone phosphate) from glycolysis is used by the cytosolic enzyme glycerol-3-phosphate dehydrogenase [NAD(+)] to synthesize sn-glycerol 3-phosphate. Second, the mitochondrial outer membrane enzyme glycerol-3-phosphate acyltransferase esterifies an acyl-group to the sn-1 position of sn-glycerol 3-phosphate to form 1-acyl-sn-glycerol 3-phosphate (lysophosphatidic acid or LPA). Third, the enzyme 1-acyl-sn-glycerol-3-phosphate acyltransferase converts LPA into phosphatidic acid (PA or 1,2-diacyl-sn-glycerol 3-phosphate) by esterifying an acyl-group to the sn-2 position of the glycerol backbone. PA is then transferred to the inner mitochondrial membrane to continue cardiolipin synthesis. Fourth, magnesium-dependent phosphatidate cytidylyltransferase catalyzes the conversion of PA into CDP-diacylglycerol. Fifth, CDP-diacylglycerol--glycerol-3-phosphate 3-phosphatidyltransferase synthesizes phosphatidylglycerophosphate (PGP). Sixth, phosphatidylglycerophosphatase and protein-tyrosine phosphatase dephosphorylates PGP to form phosphatidylglycerol (PG). Last, cardiolipin synthase catalyzes the synthesis of cardiolipin by transferring a phosphatidyl group from a second CDP-diacylglycerol to PG. It requires a divalent metal cation cofactor.

Proteins
Glycerol-3-phosphate dehydrogenase [NAD(+)], cytoplasmic (GPD1, P21695); 1-Acyl-sn-glycerol-3-phosphate acyltransferase epsilon (AGPAT5, Q9NUQ2); Phosphatidate cytidylyltransferase 2 (CDS2, O95674); CDP-diacylglycerol--glycerol-3-phosphate 3-phosphatidyltransferase, mitochondrial (PGS1, Q32NB8); Phosphatidylglycerophosphatase and protein-tyrosine phosphatase 1 (PTPMT1, Q8WUK0); Cardiolipin synthase (CRLS1, Q9UJA2); Glycerol-3-phosphate acyltransferase

Genes in the diagram
GPAM

Metabolites
CDP-DG(10:0/12:0); Coenzyme A; Cytidine monophosphate; Cytidine triphosphate; Decanoyl-CoA; Dihydroxyacetone phosphate; Glycerol 3-phosphate; Hydrogen Ion; Lauroyl-CoA; LysoPA(10:0/0:0); NAD; NADH; PA(10:0/12:0); PG(16:0/16:0); PGP(10:0/12:0); Phosphate; Pyrophosphate; Water

Reactions among these elements
1. Dihydroxyacetone phosphate + NADH => Glycerol 3-phosphate + NAD; catalyst: Glycerol-3-phosphate dehydrogenase [NAD(+)], cytoplasmic (GPD1)
2. Decanoyl-CoA + Glycerol 3-phosphate => Coenzyme A + LysoPA(10:0/0:0); catalyst: Glycerol-3-phosphate acyltransferase (GPAM), glycerol-3-phosphate acyltransferase
3. LysoPA(10:0/0:0) + Lauroyl-CoA => Coenzyme A + PA(10:0/12:0); catalyst: 1-Acyl-sn-glycerol-3-phosphate acyltransferase epsilon

References
PMID 16678169, PMID 21173190, PMID 22409430, PMID 16460752, PMID 24549054, PMID 7772607, PMID 14702039, PMID 17974005